# Cardiolipin Biosynthesis CL(a-13:0/i-21:0/i-13:0/i-19:0) (SMP0048294, PW049200)

Organism: Homo sapiens
Category: Disease

## Summary
Cardiolipin (CL) is an important component of the inner mitochondrial membrane where it constitutes about 20% of the total lipid composition. It is essential for the optimal function of numerous enzymes that are involved in mitochondrial energy metabolism. (Wikipedia) Cardiolipin biosynthesis occurs mainly in the mitochondria, but there also exists an alternative synthesis route for CDP-diacylglycerol that takes place in the endoplasmic reticulum. This second route may supplement this pathway. All membrane-localized enzymes are coloured dark green in the image. First, dihydroxyacetone phosphate (or glycerone phosphate) from glycolysis is used by the cytosolic enzyme glycerol-3-phosphate dehydrogenase [NAD(+)] to synthesize sn-glycerol 3-phosphate. Second, the mitochondrial outer membrane enzyme glycerol-3-phosphate acyltransferase esterifies an acyl-group to the sn-1 position of sn-glycerol 3-phosphate to form 1-acyl-sn-glycerol 3-phosphate (lysophosphatidic acid or LPA). Third, the enzyme 1-acyl-sn-glycerol-3-phosphate acyltransferase converts LPA into phosphatidic acid (PA or 1,2-diacyl-sn-glycerol 3-phosphate) by esterifying an acyl-group to the sn-2 position of the glycerol backbone. PA is then transferred to the inner mitochondrial membrane to continue cardiolipin synthesis. Fourth, magnesium-dependent phosphatidate cytidylyltransferase catalyzes the conversion of PA into CDP-diacylglycerol. Fifth, CDP-diacylglycerol--glycerol-3-phosphate 3-phosphatidyltransferase synthesizes phosphatidylglycerophosphate (PGP). Sixth, phosphatidylglycerophosphatase and protein-tyrosine phosphatase dephosphorylates PGP to form phosphatidylglycerol (PG). Last, cardiolipin synthase catalyzes the synthesis of cardiolipin by transferring a phosphatidyl group from a second CDP-diacylglycerol to PG. It requires a divalent metal cation cofactor. Newly synthesized cardiolipins undergo remodeling, a process carried out by the enzyme tafazzin. A mutated tafazzin gene disrupts this post-synthetic remodeling and causes Barth syndrome (BTHS), an X-linked human disease (PMID: 16973164). BTHS patients seem to lack acyl specificity and consequently, many potential cardiolipin species can exist (PMID: 16226238).

## Reactions
1. NADH + Dihydroxyacetone phosphate + Hydrogen Ion => NAD + Glycerol 3-phosphate; enzyme: Glycerol-3-phosphate dehydrogenase [NAD(+)], cytoplasmic (GPD1)
2. Anteisotridecanoyl-CoA + Glycerol 3-phosphate => Coenzyme A + LPA(a-13:0/0:0); enzyme: Glycerol-3-phosphate acyltransferase 1, mitochondrial (GPAM)
3. Isoheneicosanoyl-CoA + LPA(a-13:0/0:0) => Coenzyme A + PA(a-13:0/i-21:0); enzyme: 1-acyl-sn-glycerol-3-phosphate acyltransferase epsilon (AGPAT5)
4. Cytidine triphosphate + PA(a-13:0/i-21:0) => CDP-DG(a-13:0/i-21:0) + Pyrophosphate; enzyme: Phosphatidate cytidylyltransferase 2 (CDS2); EC 2.7.7.41
5. CDP-DG(a-13:0/i-21:0) + Glycerol 3-phosphate => Cytidine monophosphate + PGP(a-13:0/i-21:0); enzyme: CDP-diacylglycerol--glycerol-3-phosphate 3-phosphatidyltransferase, mitochondrial (PGS1); EC 2.7.8.5
6. PGP(a-13:0/i-21:0) + Water => PG(a-13:0/i-21:0) + Phosphate; enzyme: Phosphatidylglycerophosphatase and protein-tyrosine phosphatase 1 (PTPMT1)
7. PG(a-13:0/i-21:0) + CDP-DG(i-13:0/i-19:0) => Cytidine monophosphate + CL(a-13:0/i-21:0/i-13:0/i-19:0); enzyme: Cardiolipin synthase (CRLS1)

## Linked pathways
Glycolysis via Dihydroxyacetone phosphate

## Proteins
Phosphatidate cytidylyltransferase 2 (CDS2, O95674); Cardiolipin synthase (CRLS1, Q9UJA2); CDP-diacylglycerol--glycerol-3-phosphate 3-phosphatidyltransferase, mitochondrial (PGS1, Q32NB8); Glycerol-3-phosphate acyltransferase 1, mitochondrial (GPAM, Q9HCL2); Glycerol-3-phosphate dehydrogenase [NAD(+)], cytoplasmic (GPD1, P21695); Phosphatidylglycerophosphatase and protein-tyrosine phosphatase 1 (PTPMT1, Q8WUK0); 1-acyl-sn-glycerol-3-phosphate acyltransferase epsilon (AGPAT5, Q9NUQ2)

## Metabolites
Anteisotridecanoyl-CoA; CDP-DG(a-13:0/i-21:0); CDP-DG(i-13:0/i-19:0); CL(a-13:0/i-21:0/i-13:0/i-19:0); Coenzyme A; Cytidine monophosphate; Cytidine triphosphate; Dihydroxyacetone phosphate; Glycerol 3-phosphate; Hydrogen Ion; Isoheneicosanoyl-CoA; LPA(a-13:0/0:0); NAD; NADH; PA(a-13:0/i-21:0); PG(a-13:0/i-21:0); PGP(a-13:0/i-21:0); Phosphate; Pyrophosphate; Water

## References
PMID 16678169, PMID 21173190, PMID 22409430, PMID 18238778, PMID 16460752, PMID 24549054, PMID 7772607, PMID 14702039, PMID 17974005